AGORA2 Klebsiella pneumoniae subsp rhinoscleris ATCC 13884: Butanoate metabolism
Organism: Klebsiella pneumoniae subsp rhinoscleris ATCC 13884
14 reactions and 19 genes.
Reactions are grouped by the subsystem they have in other AGORA2 strains.

1. 2-hydroxyglutarate dehydrogenase, EC 1.1.99.2
   2-Oxoglutarate + H+ + NADH <=> 2-hydroxyglutarate + NAD+  (cytoplasm)
   Genes: WP_002916493.1

2. Acetyl-CoA:acetoacetyl-CoA transferase, reversible, EC 2.8.3.8
   Acetoacetyl-CoA + Acetate <=> Acetoacetate + Acetyl-CoA  (cytoplasm)
   Genes: BN1223_RS15975 and BN1223_RS15975
   MetaNetX MNXR340

3. (R)-3-Hydroxybutanoate:NAD+ oxidoreductase, EC 1.1.1.30
   (R)-3-hydroxybutyrate + NAD+ <=> Acetoacetate + H+ + NADH  (cytoplasm)
   Genes: BN1223_RS16490 or BN1223_RS19850 or WP_004145375.1
   MetaNetX MNXR943

4. acetoin dehydrogenase complex, EC 2.3.1.190
   (R)-Acetoin + CoA + NAD+ <=> Acetaldehyde + Acetyl-CoA + H+ + NADH  (cytoplasm)
   MetaNetX MNXR9077

5. Acetyl-CoA:butyrate-CoA transferase, reversible, EC 2.8.3.8
   Acetate + Butanoyl-CoA <=> Acetyl-CoA + Butyrate  (cytoplasm)
   Genes: BN1223_RS15975 and BN1223_RS15975
   MetaNetX MNXR980

6. acetolactate decarboxylase, EC 4.1.1.5
   (S)-2-Acetolactate + H+ => (R)-Acetoin + CO2  (cytoplasm)
   Genes: BN1223_RS19860
   MetaNetX MNXR79588

7. R R butanediol dehydrogenase, EC 1.1.1.4
   R R 2 3 Butanediol + NAD+ <=> (R)-Acetoin + H+ + NADH  (cytoplasm)
   Genes: BN1223_RS19870
   MetaNetX MNXR79587

8. glutaryl-CoA dehydrogenase, EC 1.3.8.6
   FAD + glutaryl-CoA(5-) + H+ => crotonoyl-CoA(4-) + CO2 + FADH2  (cytoplasm)
   MetaNetX MNXR83034

9. acyl-CoA dehydrogenase (butanoyl-CoA), EC 1.3.8.1
   crotonoyl-CoA(4-) + H+ + NADH <=> Butanoyl-CoA + NAD+  (cytoplasm)
   Genes: BN1223_RS23635 or BN1223_RS23630 or BN1223_RS24800
   MetaNetX MNXR410

10. acyl-CoA dehydrogenase (butanoyl-CoA)
   Butanoyl-CoA + FAD => crotonoyl-CoA(4-) + FADH2  (cytoplasm)
   Genes: WP_101484947.1 or BN1223_RS08030

11. malate decarboxylating oxidoreductase (decarboxylating), EC 1.1.1.83
   D-Malate + NAD+ => CO2 + NADH + Pyruvate  (cytoplasm)
   Genes: BN1223_RS22370 and BN1223_RS22370
   MetaNetX MNXR3382

12. acetoacetyl-CoA reductase reversible
   Acetoacetyl-CoA + H+ + NADPH => (S)-3-hydroxybutanoyl-CoA(4-) + NADP+  (cytoplasm)
   Genes: WP_004145373.1 or BN1223_RS19840 or WP_004145373.1 or BN1223_RS19840

13. (S)-3-Hydroxybutanoyl-coa[c] 3-epimerase, EC 5.1.2.3
   (S)-3-hydroxybutanoyl-CoA(4-) <=> (R)-3-hydroxybutanoyl-CoA(4-)  (cytoplasm)
   Genes: BN1223_RS05985 or BN1223_RS25375 or BN1223_RS05985 or BN1223_RS25375
   MetaNetX MNXR6494

14. succinate-semialdehyde dehydrogenase (NAD), reversible, EC 1.2.1.16, 1.2.1.24
   H2O + NAD+ + Succinic semialdehyde <=> 2 H+ + NADH + Succinate  (cytoplasm)
   Genes: BN1223_RS18170 or BN1223_RS16300
   MetaNetX MNXR4909